De Novo Triacylglycerol Biosynthesis TG(a-21:0/i-12:0/a-25:0) (SMP0038403, PW039307)

Organism: Homo sapiens
Category: Metabolic

Description
A triglyceride (TG, triacylglycerol, TAG, or triacylglyceride) is an ester derived from glycerol and three fatty acids. Triglycerides are the main constituents of body fat in humans and other animals, as well as vegetable fat. They are also present in the blood to enable the bidirectional transference of adipose fat and blood glucose from the liver, and are a major component of human skin oils. (Wikipedia) De novo biosynthesis of triglycerides is also known as the phosphatidic acid pathway, and it is mainly associated with the liver and adipose tissue. All membrane-localized enzymes are coloured dark green in the image. First, dihydroxyacetone phosphate (or glycerone phosphate) from glycolysis is used by the cytosolic enzyme glycerol-3-phosphate dehydrogenase [NAD(+)] to synthesize sn-glycerol 3-phosphate. Second, the mitochondrial outer membrane enzyme glycerol-3-phosphate acyltransferase esterifies an acyl-group to the sn-1 position of sn-glycerol 3-phosphate to form 1-acyl-sn-glycerol 3-phosphate (lysophosphatidic acid or LPA). The next three steps are localized to the endoplasmic reticulum membrane. The enzyme 1-acyl-sn-glycerol-3-phosphate acyltransferase converts LPA into phosphatidic acid (1,2-diacyl-sn-glycerol 3-phosphate) by esterifying an acyl-group to the sn-2 position of the glycerol backbone. Next, magnesium-dependent phosphatidate phosphatase catalyzes the conversion of phosphatidic acid into diacylglycerol. Last, the enzyme diacylglycerol O-acyltransferase synthesizes triacylglycerol from diacylglycerol and a fatty acyl-CoA.

Proteins
Glycerol-3-phosphate acyltransferase 1, mitochondrial (GPAM, Q9HCL2); Glycerol-3-phosphate dehydrogenase [NAD(+)], cytoplasmic (GPD1, P21695); 1-acyl-sn-glycerol-3-phosphate acyltransferase alpha (AGPAT1, Q99943); Diacylglycerol O-acyltransferase 1 (DGAT1, O75907); Phosphatidate phosphatase LPIN1 (LPIN1, Q14693)

Metabolites
Anteisoheneicosanoyl-CoA; Anteisopentacosanoyl-CoA; Coenzyme A; DG(a-21:0/i-12:0/0:0); Dihydroxyacetone phosphate; Glycerol 3-phosphate; Hydrogen Ion; Isododecanoyl-CoA; LPA(a-21:0/0:0); NAD; NADH; PA(a-21:0/i-12:0); Phosphate; TG(a-21:0/i-12:0/a-25:0); Water

Steps
1. NADH + Dihydroxyacetone phosphate + Hydrogen Ion => NAD + Glycerol 3-phosphate; catalyst: Glycerol-3-phosphate dehydrogenase [NAD(+)], cytoplasmic (GPD1)
2. Anteisoheneicosanoyl-CoA + Glycerol 3-phosphate => Coenzyme A + LPA(a-21:0/0:0); catalyst: Glycerol-3-phosphate acyltransferase 1, mitochondrial (GPAM)
3. Isododecanoyl-CoA + LPA(a-21:0/0:0) => Coenzyme A + PA(a-21:0/i-12:0); catalyst: 1-acyl-sn-glycerol-3-phosphate acyltransferase alpha (AGPAT1)
4. Water + PA(a-21:0/i-12:0) => DG(a-21:0/i-12:0/0:0) + Phosphate; catalyst: Phosphatidate phosphatase LPIN1 (LPIN1)
5. DG(a-21:0/i-12:0/0:0) + Anteisopentacosanoyl-CoA => TG(a-21:0/i-12:0/a-25:0) + Coenzyme A; catalyst: Diacylglycerol O-acyltransferase 1 (DGAT1)

Linked pathways
Glycolysis via Dihydroxyacetone phosphate

References
PMID 18238778, PMID 21873652, PMID 16214399, PMID 8944226, PMID 24549054, PMID 7772607, PMID 14702039, PMID 17974005